A KEGG organism pathway
Organism: Stakelama saccharophila (Prokaryotes > Bacteria > Alphaproteobacteria > Stakelama)
The steps and any description are KEGG's general ones. This genome's genes are matched to them by orthology.
Only part of this genome's gene assignments is listed here.

## Reaction sequence 1
Step 1: D-Fructose 6-phosphate + D-Glyceraldehyde 3-phosphate <=> D-Erythrose 4-phosphate + D-Xylulose 5-phosphate (R01067, EC 2.2.1.1). Catalysed by transketolase: tkt (RPR59_07055).
Step 2: D-Erythrose 4-phosphate + D-Fructose 6-phosphate <=> Sedoheptulose 7-phosphate + D-Glyceraldehyde 3-phosphate. Sedoheptulose 7-phosphate + D-Glyceraldehyde 3-phosphate <=> D-Erythrose 4-phosphate + D-Fructose 6-phosphate (R08575, EC 2.2.1.2). Catalysed by transaldolase: fsa (RPR59_12970).
Step 3: Sedoheptulose 7-phosphate + D-Glyceraldehyde 3-phosphate <=> D-Ribose 5-phosphate + D-Xylulose 5-phosphate (R01641, EC 2.2.1.1). Catalysed by transketolase: tkt.
Step 4: D-Xylulose 5-phosphate <=> D-Ribulose 5-phosphate. D-Ribulose 5-phosphate <=> D-Xylulose 5-phosphate (R01529, EC 5.1.3.1). Catalysed by ribulose-phosphate 3-epimerase: rpe (RPR59_00895).
Step 5: D-Ribulose 5-phosphate <=> D-Ribose 5-phosphate. D-Ribose 5-phosphate <=> D-Ribulose 5-phosphate (R01056, EC 5.3.1.6). Catalysed by ribose 5-phosphate isomerase B: rpiB (RPR59_05580).

## Reaction sequence 2
Step 1: beta-D-Glucose 6-phosphate <=> D-Glucono-1,5-lactone 6-phosphate. beta-D-Glucose 6-phosphate + NADP+ <=> D-Glucono-1,5-lactone 6-phosphate + NADPH + H+ (R02736, EC 1.1.1.363, 1.1.1.49). Catalysed by glucose-6-phosphate 1-dehydrogenase: zwf (RPR59_08160).
Step 2: D-Glucono-1,5-lactone 6-phosphate <=> 6-Phospho-D-gluconate. D-Glucono-1,5-lactone 6-phosphate + H2O <=> 6-Phospho-D-gluconate (R02035, EC 3.1.1.31). Catalysed by 6-phosphogluconolactonase: pgl (RPR59_08155).
Step 3: 6-Phospho-D-gluconate <=> 2-Dehydro-3-deoxy-6-phospho-D-gluconate. 6-Phospho-D-gluconate <=> 2-Dehydro-3-deoxy-6-phospho-D-gluconate + H2O (R02036, EC 4.2.1.12). Catalysed by phosphogluconate dehydratase: edd (RPR59_08150).
Step 4: 2-Dehydro-3-deoxy-6-phospho-D-gluconate <=> D-Glyceraldehyde 3-phosphate + Pyruvate (R05605, EC 4.1.2.14). Catalysed by 2-dehydro-3-deoxyphosphogluconate aldolase / (4S)-4-hydroxy-2-oxoglutarate aldolase: eda (RPR59_08140).

## Reaction sequence 3
Step 1: Phosphoenolpyruvate + CO2 <=> Oxaloacetate. Orthophosphate + Oxaloacetate <=> H2O + Phosphoenolpyruvate + CO2 (R00345, EC 4.1.1.31). Catalysed by phosphoenolpyruvate carboxylase: ppc (RPR59_02685).
Step 2: Oxaloacetate <=> (S)-Malate. (S)-Malate + NAD+ <=> Oxaloacetate + NADH + H+ (R00342, EC 1.1.1.37). Catalysed by malate dehydrogenase: mdh (RPR59_04010).

## Reaction sequence 4
Step 1: (S)-Malate <=> Pyruvate + CO2. (S)-Malate + NADP+ <=> Pyruvate + CO2 + NADPH + H+ (R00216, EC 1.1.1.40). Catalysed by malate dehydrogenase (oxaloacetate-decarboxylating)(NADP+): RPR59_03505.
Step 2: Pyruvate <=> Phosphoenolpyruvate. ATP + Pyruvate + Orthophosphate <=> AMP + Phosphoenolpyruvate + Diphosphate (R00206, EC 2.7.9.1). Catalysed by pyruvate, orthophosphate dikinase: ppdK (RPR59_12915).

## Reaction sequence 5 (genes listed for only part of it)
Step 1: beta-D-Glucose 6-phosphate <=> D-Glucono-1,5-lactone 6-phosphate. Reaction R02736 (zwf), as in step 1 of reaction sequence 2. Alternatively: beta-D-Glucose 6-phosphate + NAD+ <=> D-Glucono-1,5-lactone 6-phosphate + NADH + H+ (R10907, EC 1.1.1.363). Catalysed by glucose-6-phosphate 1-dehydrogenase: zwf.
Step 2: D-Glucono-1,5-lactone 6-phosphate <=> 6-Phospho-D-gluconate. Reaction R02035 (pgl), as in step 2 of reaction sequence 2.
Step 3: 6-Phospho-D-gluconate <=> D-Ribulose 5-phosphate. Reaction R01528 or R10221.
Step 4: D-Ribulose 5-phosphate <=> D-Xylulose 5-phosphate. Reaction R01529 (rpe), as in step 4 of reaction sequence 1.
Step 5: From the product of step 3: D-Ribulose 5-phosphate <=> D-Ribose 5-phosphate. Reaction R01056 (rpiB), as in step 5 of reaction sequence 1.
Step 6: D-Ribose 5-phosphate + D-Xylulose 5-phosphate <=> Sedoheptulose 7-phosphate + D-Glyceraldehyde 3-phosphate. Reaction R01641 (tkt), as in step 3 of reaction sequence 1.
Step 7: Sedoheptulose 7-phosphate + D-Glyceraldehyde 3-phosphate <=> D-Erythrose 4-phosphate + D-Fructose 6-phosphate. Reaction R08575 (fsa), as in step 2 of reaction sequence 1.
Step 8: D-Erythrose 4-phosphate + D-Xylulose 5-phosphate <=> D-Fructose 6-phosphate + D-Glyceraldehyde 3-phosphate. Reaction R01067 (tkt), as in step 1 of reaction sequence 1.
Step 9: D-Fructose 6-phosphate <=> alpha-D-Glucose 6-phosphate. alpha-D-Glucose 6-phosphate <=> D-Fructose 6-phosphate (R13199, EC 5.3.1.9). Catalysed by glucose-6-phosphate isomerase: pgi (RPR59_14320).
Step 10: alpha-D-Glucose 6-phosphate <=> beta-D-Glucose 6-phosphate (R02739, EC 5.3.1.9). Catalysed by glucose-6-phosphate isomerase: pgi.

## Reaction sequence 6 (genes listed for only part of it)
Step 1: CO2 + D-Ribulose 1,5-bisphosphate <=> 3-Phospho-D-glycerate. Reaction R00024.
Step 2: 3-Phospho-D-glycerate <=> 3-Phospho-D-glyceroyl phosphate. Reaction R01512.
Step 3: 3-Phospho-D-glyceroyl phosphate <=> D-Glyceraldehyde 3-phosphate. D-Glyceraldehyde 3-phosphate + Orthophosphate + NAD+ <=> 3-Phospho-D-glyceroyl phosphate + NADH + H+ (R01061, EC 1.2.1.12). Catalysed by glyceraldehyde 3-phosphate dehydrogenase (phosphorylating): gap (RPR59_07060).
Step 4: D-Glyceraldehyde 3-phosphate <=> Glycerone phosphate (R01015, EC 5.3.1.1). Catalysed by triosephosphate isomerase (TIM): tpiA (RPR59_08855).
Step 5: D-Glyceraldehyde 3-phosphate + Glycerone phosphate <=> D-Fructose 1,6-bisphosphate. Reaction R01068.
Step 6: D-Fructose 1,6-bisphosphate <=> D-Fructose 6-phosphate. D-Fructose 1,6-bisphosphate + H2O <=> D-Fructose 6-phosphate + Orthophosphate (R00762, EC 3.1.3.11). Catalysed by fructose-1,6-bisphosphatase II / sedoheptulose-1,7-bisphosphatase: glpX (RPR59_02910).
Step 7: D-Fructose 6-phosphate + D-Glyceraldehyde 3-phosphate <=> D-Erythrose 4-phosphate + D-Xylulose 5-phosphate. Reaction R01067 (tkt), as in step 1 of reaction sequence 1.
Step 8: D-Erythrose 4-phosphate + Glycerone phosphate <=> Sedoheptulose 1,7-bisphosphate. Reaction R01829.
Step 9: From the product of step 7: D-Erythrose 4-phosphate + D-Fructose 6-phosphate <=> Sedoheptulose 7-phosphate + D-Glyceraldehyde 3-phosphate. Reaction R08575 (fsa), as in step 2 of reaction sequence 1.
Step 10: From the product of step 8: Sedoheptulose 1,7-bisphosphate <=> Sedoheptulose 7-phosphate. Sedoheptulose 1,7-bisphosphate + H2O <=> Sedoheptulose 7-phosphate + Orthophosphate (R01845, EC 3.1.3.11, 3.1.3.37). Catalysed by fructose-1,6-bisphosphatase II / sedoheptulose-1,7-bisphosphatase: glpX.
Step 11: Sedoheptulose 7-phosphate + D-Glyceraldehyde 3-phosphate <=> D-Ribose 5-phosphate + D-Xylulose 5-phosphate. Reaction R01641 (tkt), as in step 3 of reaction sequence 1.
Step 12: D-Ribose 5-phosphate <=> D-Ribulose 5-phosphate. Reaction R01056 (rpiB), as in step 5 of reaction sequence 1.
Step 13: From the product of step 11: D-Xylulose 5-phosphate <=> D-Ribulose 5-phosphate. Reaction R01529 (rpe), as in step 4 of reaction sequence 1.
Step 14: D-Ribulose 5-phosphate <=> D-Ribulose 1,5-bisphosphate. Reaction R01523.

## Reaction sequence 7 (genes listed for only part of it)
Step 1: Acetyl-CoA <=> Pyruvate. Reaction R01196 or R10866.
Step 2: Pyruvate <=> Phosphoenolpyruvate. Reaction R00206 (ppdK), as in step 2 of reaction sequence 4.
Step 3: Phosphoenolpyruvate <=> Oxaloacetate. Reaction R00345 (ppc), as in step 1 of reaction sequence 3.
Step 4: Oxaloacetate <=> (S)-Malate. Reaction R00342 (mdh), as in step 2 of reaction sequence 3.
Step 5: (S)-Malate <=> Fumarate. (S)-Malate <=> Fumarate + H2O (R01082, EC 4.2.1.2). Catalysed by fumarate hydratase, class II: fumC (RPR59_04600).
Step 6: Fumarate <=> Succinate. Quinone + Succinate <=> Hydroquinone + Fumarate (R02164, EC 1.3.5.1). Catalysed by succinate dehydrogenase flavoprotein subunit: sdhA (RPR59_04025); succinate dehydrogenase cytochrome b subunit: sdhC (RPR59_04035); succinate dehydrogenase membrane anchor subunit: sdhD (RPR59_04030).
Step 7: Succinate <=> Succinyl-CoA. ATP + Succinate + CoA <=> ADP + Orthophosphate + Succinyl-CoA (R00405, EC 6.2.1.5). Catalysed by succinyl-CoA synthetase alpha subunit: sucD (RPR59_04005); succinyl-CoA synthetase beta subunit: sucC (RPR59_00325).
Step 8: Succinyl-CoA <=> 2-Oxoglutarate. Reaction R01197.
Step 9: 2-Oxoglutarate <=> Isocitrate. Reaction R00267.
Step 10: Isocitrate <=> cis-Aconitate. Isocitrate <=> cis-Aconitate + H2O (R01900, EC 4.2.1.3). Catalysed by aconitate hydratase A / 2-methylisocitrate dehydratase: acnA (RPR59_03365).
Step 11: cis-Aconitate <=> Citrate. Citrate <=> cis-Aconitate + H2O (R01325, EC 4.2.1.3). Catalysed by aconitate hydratase A / 2-methylisocitrate dehydratase: acnA.
Step 12: Citrate <=> (3S)-Citryl-CoA. Reaction R01322.
Step 13: (3S)-Citryl-CoA <=> Oxaloacetate + Acetyl-CoA. Reaction R00354.

## Reaction sequence 8 (genes listed for only part of it)
Step 1: Nitrate <=> Nitrite. Reaction R00791 or R00794 or R00796 or R00798.
Step 2: Nitrite <=> Ammonia. Ammonia + 3 NAD+ + 2 H2O <=> Nitrite + 3 NADH + 3 H+ (R00787, EC 1.7.1.4). Catalysed by nitrite reductase [NAD(P)H] small subunit: nirD (RPR59_13435); nitrite reductase [NAD(P)H] large subunit: nirB (RPR59_13430). Alternatively: Ammonia + 3 NADP+ + 2 H2O <=> Nitrite + 3 NADPH + 3 H+ (R00789, EC 1.7.1.4). Catalysed by nitrite reductase [NAD(P)H] small subunit: nirD; nitrite reductase [NAD(P)H] large subunit: nirB.

## Further reactions
* Acetyl-CoA <=> Malonyl-CoA. ATP + Acetyl-CoA + HCO3- <=> ADP + Orthophosphate + Malonyl-CoA (R00742, EC 6.4.1.2). Catalysed by acetyl-CoA carboxylase, biotin carboxylase subunit: accC (RPR59_11645); acetyl-CoA carboxylase carboxyl transferase subunit beta: accD (RPR59_06880); acetyl-CoA carboxylase biotin carboxyl carrier protein: accB (RPR59_11640).
* Propanoyl-CoA <=> (S)-Methylmalonyl-CoA. ATP + Propanoyl-CoA + HCO3- <=> ADP + Orthophosphate + (S)-Methylmalonyl-CoA (R01859, EC 6.4.1.3). Catalysed by propionyl-CoA carboxylase beta subunit: RPR59_11440.
* (S)-Methylmalonyl-CoA <=> (R)-Methylmalonyl-CoA. (R)-Methylmalonyl-CoA <=> (S)-Methylmalonyl-CoA (R02765, EC 5.1.99.1). Catalysed by methylmalonyl-CoA/ethylmalonyl-CoA epimerase: mce (RPR59_11430).
* (R)-Methylmalonyl-CoA <=> Succinyl-CoA (R00833, EC 5.4.99.2). Catalysed by methylmalonyl-CoA mutase: scpA (RPR59_11425).
* 2-Hydroxy-2,4-pentadienoate <=> 4-Hydroxy-2-oxopentanoate. 2-Hydroxy-2,4-pentadienoate + H2O <=> 4-Hydroxy-2-oxopentanoate (R02601, EC 4.2.1.80). Catalysed by 2-keto-4-pentenoate hydratase: RPR59_06105.
* Acetoacetyl-CoA <=> (R)-3-Hydroxybutanoyl-CoA. (R)-3-Hydroxybutanoyl-CoA + NADP+ <=> Acetoacetyl-CoA + NADPH + H+ (R01977, EC 1.1.1.36). Catalysed by acetoacetyl-CoA reductase: phbB (RPR59_05710).
* (2S)-Ethylmalonyl-CoA <=> (2R)-Ethylmalonyl-CoA (R09979, EC 5.1.99.1). Catalysed by methylmalonyl-CoA/ethylmalonyl-CoA epimerase: mce.
* Oxaloacetate + Acetyl-CoA <=> Citrate. Citrate + CoA <=> Acetyl-CoA + H2O + Oxaloacetate (R00351, EC 2.3.3.1). Catalysed by citrate synthase: RPR59_08915.
* 2-Oxoglutarate <=> L-Glutamate. L-Glutamate + NADP+ + H2O <=> 2-Oxoglutarate + Ammonia + NADPH + H+ (R00248, EC 1.4.1.13). Catalysed by glutamate synthase (NADPH) large chain: gltB (RPR59_02365).
* Glutarate <=> Glutaryl-CoA. Glutarate + Succinyl-CoA <=> Glutaryl-CoA + Succinate (R13035, EC 2.8.3.-). Catalysed by glutaryl-CoA transferase: RPR59_00955.
* Glycine <=> L-Serine. 5,10-Methylenetetrahydrofolate + Glycine + H2O <=> Tetrahydrofolate + L-Serine (R00945, EC 2.1.2.1). Catalysed by glycine hydroxymethyltransferase: glyA (RPR59_05575).
* 2-Phospho-D-glycerate <=> Phosphoenolpyruvate. 2-Phospho-D-glycerate <=> Phosphoenolpyruvate + H2O (R00658, EC 4.2.1.11). Catalysed by enolase 1/2/3: eno (RPR59_07315).
* trans-Cinnamate <=> cis-3-(3-Carboxyethenyl)-3,5-cyclohexadiene-1,2-diol. trans-Cinnamate + Oxygen + NADH + H+ <=> cis-3-(3-Carboxyethenyl)-3,5-cyclohexadiene-1,2-diol + NAD+ (R06783, EC 1.14.12.19). Catalysed by 3-phenylpropionate/trans-cinnamate dioxygenase ferredoxin reductase component: RPR59_10210.
* Acetate <=> Acetyl-CoA. ATP + Acetate + CoA <=> AMP + Diphosphate + Acetyl-CoA (R00235, EC 6.2.1.1). Catalysed by acetyl-CoA synthetase: acs (RPR59_04135).
* 10-Formyltetrahydrofolate <=> 5,10-Methenyltetrahydrofolate. 5,10-Methenyltetrahydrofolate + H2O <=> 10-Formyltetrahydrofolate + H+ (R01655, EC 3.5.4.9). Catalysed by methylenetetrahydrofolate dehydrogenase (NADP+) / methenyltetrahydrofolate cyclohydrolase: folD (RPR59_03635).
* 5,10-Methenyltetrahydrofolate <=> 5,10-Methylenetetrahydrofolate. 5,10-Methylenetetrahydrofolate + NADP+ <=> 5,10-Methenyltetrahydrofolate + NADPH (R01220, EC 1.5.1.5). Catalysed by methylenetetrahydrofolate dehydrogenase (NADP+) / methenyltetrahydrofolate cyclohydrolase: folD.
* 5,10-Methylenetetrahydrofolate <=> 5-Methyltetrahydrofolate. 5-Methyltetrahydrofolate + NAD+ <=> 5,10-Methylenetetrahydrofolate + NADH + H+ (R07168, EC 1.5.1.54). Catalysed by methylenetetrahydrofolate reductase (NADH): metF (RPR59_12555).
* (2R)-3-Sulfolactate <=> 3-Sulfopyruvate. (2R)-3-Sulfolactate + NAD+ <=> 3-Sulfopyruvate + NADH + H+ (R07136, EC 1.1.1.37). Catalysed by malate dehydrogenase: mdh.
* 4-Phospho-L-aspartate <=> L-Aspartate 4-semialdehyde. L-Aspartate 4-semialdehyde + Orthophosphate + NADP+ <=> 4-Phospho-L-aspartate + NADPH + H+ (R02291, EC 1.2.1.11). Catalysed by aspartate-semialdehyde dehydrogenase: RPR59_09725.
* D-Galacturonate <=> D-Tagaturonate (R01983, EC 5.3.1.12). Catalysed by glucuronate isomerase: uxaC (RPR59_07800).
* Sulfate <=> Adenylyl sulfate. ATP + Sulfate <=> Diphosphate + Adenylyl sulfate (R00529, EC 2.7.7.4). Catalysed by bifunctional enzyme CysN/CysC: cysN (RPR59_11255); sulfate adenylyltransferase subunit 2: cysD (RPR59_11250).
* Adenylyl sulfate <=> 3'-Phosphoadenylyl sulfate. ATP + Adenylyl sulfate <=> ADP + 3'-Phosphoadenylyl sulfate (R00509, EC 2.7.1.25). Catalysed by bifunctional enzyme CysN/CysC: cysN.
* 3-(Methylthio)propanoyl-CoA <=> 3-(Methylthio)acryloyl-CoA. 3-(Methylthio)propanoyl-CoA + Acceptor <=> 3-(Methylthio)acryloyl-CoA + Reduced acceptor (R11130, EC 1.3.99.41). Catalysed by 3-(methylsulfanyl)propanoyl-CoA dehydrogenase: RPR59_10125.
* (Z)-But-2-ene-1,2,3-tricarboxylate <=> (2S,3R)-3-Hydroxybutane-1,2,3-tricarboxylate. (2S,3R)-3-Hydroxybutane-1,2,3-tricarboxylate <=> (Z)-But-2-ene-1,2,3-tricarboxylate + H2O (R04425, EC 4.2.1.99). Catalysed by aconitate hydratase A / 2-methylisocitrate dehydratase: acnA.
* Glycolate <=> Glyoxylate. Glycolate + Oxygen <=> Glyoxylate + Hydrogen peroxide (R00475, EC 1.1.3.15). Catalysed by glycolate dehydrogenase FAD-binding subunit: glcE (RPR59_02140); glycolate dehydrogenase iron-sulfur subunit: glcF (RPR59_02145).
* Glycolate <=> Glyoxylate. Glycolate + Acceptor <=> Glyoxylate + Reduced acceptor (R00476, EC 1.1.99.14). Catalysed by glycolate dehydrogenase FAD-binding subunit: glcE; glycolate dehydrogenase iron-sulfur subunit: glcF.
* (S)-Malate <=> Glyoxylate. (S)-Malate + CoA <=> Acetyl-CoA + H2O + Glyoxylate (R00472, EC 2.3.3.9). Catalysed by malate synthase: RPR59_10715.
* Pyruvate <=> Phosphoenolpyruvate. ATP + Pyruvate <=> ADP + Phosphoenolpyruvate (R00200, EC 2.7.1.40). Catalysed by pyruvate kinase: pyk (RPR59_04940).
* Pyruvate <=> Acetyl-CoA. Pyruvate + CoA + NAD+ <=> Acetyl-CoA + CO2 + NADH + H+ (R00209, EC 1.2.1.104). Catalysed by pyruvate dehydrogenase E1 component subunit alpha: pdhA (RPR59_07325); pyruvate dehydrogenase E1 component subunit beta: RPR59_07330; dihydrolipoyl dehydrogenase: lpdA (RPR59_03990), lpdA (RPR59_06280); pyruvate dehydrogenase E2 component (dihydrolipoyllysine-residue acetyltransferase): RPR59_06260.
* L-Glutamate <=> L-Glutamine. 2 L-Glutamate + NADP+ <=> L-Glutamine + 2-Oxoglutarate + NADPH + H+ (R00114, EC 1.4.1.13). Catalysed by glutamate synthase (NADPH) large chain: gltB.
* 2-Oxoglutarate <=> Succinyl-CoA. 2-Oxoglutarate + CoA + NAD+ <=> Succinyl-CoA + CO2 + NADH + H+ (R08549, EC 1.2.1.105). Catalysed by dihydrolipoyl dehydrogenase: lpdA; 2-oxoglutarate dehydrogenase E2 component (dihydrolipoamide succinyltransferase): odhB (RPR59_03995).
* L-Glutamate <=> L-Glutamyl-tRNA(Glu). tRNA(Glu) + L-Glutamate + ATP <=> L-Glutamyl-tRNA(Glu) + Diphosphate + AMP (R05578, EC 6.1.1.17). Catalysed by glutamyl-tRNA synthetase: gltX (RPR59_00380), gltX (RPR59_08910).
* 5-Aminolevulinate <=> Porphobilinogen. 2 5-Aminolevulinate <=> Porphobilinogen + 2 H2O (R00036, EC 4.2.1.24). Catalysed by porphobilinogen synthase: hemB (RPR59_11045).
* Porphobilinogen <=> Hydroxymethylbilane. 4 Porphobilinogen + H2O <=> Hydroxymethylbilane + 4 Ammonia (R00084, EC 2.5.1.61). Catalysed by hydroxymethylbilane synthase: hemC (RPR59_00935).
* Uroporphyrinogen III <=> Precorrin 2. 2 S-Adenosyl-L-methionine + Uroporphyrinogen III <=> 2 S-Adenosyl-L-homocysteine + Precorrin 2 (R03194, EC 2.1.1.107). Catalysed by uroporphyrin-III C-methyltransferase: cobA (RPR59_10810), cobA (RPR59_13445).
* Isocitrate <=> Glyoxylate. Isocitrate <=> Succinate + Glyoxylate (R00479, EC 4.1.3.1). Catalysed by isocitrate/methylisocitrate lyase: aceA (RPR59_13090).
* 3-Phospho-D-glycerate <=> 3-Phosphonooxypyruvate. 3-Phospho-D-glycerate + NAD+ <=> 3-Phosphonooxypyruvate + NADH + H+ (R01513, EC 1.1.1.95). Catalysed by D-3-phosphoglycerate dehydrogenase / 2-oxoglutarate reductase: serA (RPR59_01420).
* L-Serine <=> O-Acetyl-L-serine. L-Serine + Acetyl-CoA <=> O-Acetyl-L-serine + CoA (R00586, EC 2.3.1.30). Catalysed by serine O-acetyltransferase: epsC (RPR59_11365).
* Hydrogen sulfide + O-Acetyl-L-serine <=> Acetate + L-Cysteine. O-Acetyl-L-serine + Hydrogen sulfide <=> L-Cysteine + Acetate (R00897, EC 2.5.1.47). Catalysed by cysteine synthase: cysK (RPR59_10110).
* L-Serine <=> 5,10-Methylenetetrahydromethanopterin. L-Serine + 5,6,7,8-Tetrahydromethanopterin <=> 5,10-Methylenetetrahydromethanopterin + Glycine + H2O (R09099, EC 2.1.2.1). Catalysed by glycine hydroxymethyltransferase: glyA.
* 2-Phospho-D-glycerate <=> 3-Phospho-D-glycerate (R01518, EC 5.4.2.11). Catalysed by 2,3-bisphosphoglycerate-dependent phosphoglycerate mutase: gpmA (RPR59_04905).
* alpha-D-Glucose 6-phosphate <=> beta-D-Fructose 6-phosphate (R02740, EC 5.3.1.9). Catalysed by glucose-6-phosphate isomerase: pgi.
* Homogentisate <=> 4-Maleylacetoacetate. Homogentisate + Oxygen <=> 4-Maleylacetoacetate (R02519, EC 1.13.11.5). Catalysed by homogentisate 1,2-dioxygenase: hmgA (RPR59_10730).
* 4-Maleylacetoacetate <=> 4-Fumarylacetoacetate (R03181, EC 5.2.1.2). Catalysed by maleylacetoacetate isomerase: maiA (RPR59_13115).
* S-Formylglutathione <=> Formate. S-Formylglutathione + H2O <=> Formate + Glutathione (R00527, EC 3.1.2.12). Catalysed by S-formylglutathione hydrolase: fghA (RPR59_10215).
* 2-Dehydro-3-deoxy-D-gluconate <=> (4S)-4,6-Dihydroxy-2,5-dioxohexanoate. 2-Dehydro-3-deoxy-D-gluconate + NAD+ <=> (4S)-4,6-Dihydroxy-2,5-dioxohexanoate + NADH + H+ (R01542, EC 1.1.1.127). Catalysed by 2-dehydro-3-deoxy-D-gluconate 5-dehydrogenase: kduD (RPR59_06120).
* L-Aspartate 4-semialdehyde <=> (2S,4S)-4-Hydroxy-2,3,4,5-tetrahydrodipicolinate. L-Aspartate 4-semialdehyde + Pyruvate <=> (2S,4S)-4-Hydroxy-2,3,4,5-tetrahydrodipicolinate + H2O (R10147, EC 4.3.3.7). Catalysed by 4-hydroxy-tetrahydrodipicolinate synthase: dapA (RPR59_10470).
* Xanthine <=> Urate. Xanthine + NAD+ + H2O <=> Urate + NADH + H+ (R02103, EC 1.17.1.4). Catalysed by xanthine dehydrogenase YagR molybdenum-binding subunit: RPR59_00180; xanthine dehydrogenase YagS FAD-binding subunit: RPR59_04355.
* Ammonia <=> L-Glutamine. ATP + L-Glutamate + Ammonia <=> ADP + Orthophosphate + L-Glutamine (R00253, EC 6.3.1.2). Catalysed by glutamine synthetase: glnA (RPR59_04720).
* 3'-Phosphoadenylyl sulfate <=> Adenylyl sulfate. 3'-Phosphoadenylyl sulfate + H2O <=> Adenylyl sulfate + Orthophosphate (R00508, EC 3.1.3.7). Catalysed by 3'(2'), 5'-bisphosphate nucleotidase: RPR59_11260.
* Thiosulfate <=> Sulfite. Thiosulfate + Cyanide ion <=> Sulfite + Thiocyanate (R01931, EC 2.8.1.1). Catalysed by thiosulfate/3-mercaptopyruvate sulfurtransferase: sseA (RPR59_02540).
* D-Glucose 1-phosphate <=> UDP-glucose. UTP + D-Glucose 1-phosphate <=> Diphosphate + UDP-glucose (R00289, EC 2.7.7.9). Catalysed by UTP--glucose-1-phosphate uridylyltransferase: galU (RPR59_11160).
* O-Phospho-L-serine <=> L-Serine. O-Phospho-L-serine + H2O <=> L-Serine + Orthophosphate (R00582, EC 3.1.3.3). Catalysed by phosphoserine phosphatase: serB (RPR59_09175).
* alpha-D-Glucose <=> beta-D-Glucose (R01602, EC 5.1.3.3). Catalysed by aldose 1-epimerase: RPR59_07565.
* beta-D-Glucose <=> beta-D-Glucose 6-phosphate. ATP + beta-D-Glucose <=> ADP + beta-D-Glucose 6-phosphate (R01600, EC 2.7.1.2). Catalysed by glucokinase: glk (RPR59_08145).
* alpha-D-Glucose <=> alpha-D-Glucose 6-phosphate. ATP + alpha-D-Glucose <=> ADP + alpha-D-Glucose 6-phosphate (R01786, EC 2.7.1.2). Catalysed by glucokinase: glk.
* D-Glucuronate <=> D-Fructuronate (R01482, EC 5.3.1.12). Catalysed by glucuronate isomerase: uxaC.
* Pyridoxamine <=> Pyridoxal. Pyridoxamine + H2O + Oxygen <=> Pyridoxal + Ammonia + Hydrogen peroxide (R01710, EC 1.4.3.5). Catalysed by pyridoxamine 5'-phosphate oxidase: pdxH (RPR59_01080).
* Pyridoxine <=> Pyridoxal. Pyridoxine + Oxygen <=> Pyridoxal + Hydrogen peroxide (R01711, EC 1.4.3.5). Catalysed by pyridoxamine 5'-phosphate oxidase: pdxH.
* L-Homoserine <=> O-Phospho-L-homoserine. ATP + L-Homoserine <=> ADP + O-Phospho-L-homoserine (R01771, EC 2.7.1.39). Catalysed by homoserine kinase type II: thrB (RPR59_12855).
* O-Phospho-L-homoserine <=> L-Threonine. O-Phospho-L-homoserine + H2O <=> L-Threonine + Orthophosphate (R01466, EC 4.2.3.1). Catalysed by threonine synthase: thrC (RPR59_13185).
* L-Rhamnofuranose <=> L-Rhamnono-1,4-lactone. L-Rhamnofuranose + NAD+ <=> L-Rhamnono-1,4-lactone + NADH + H+ (R03942, EC 1.1.1.173). Catalysed by L-rhamnose 1-dehydrogenase: RPR59_02250.
* L-Rhamnonate <=> 2-Dehydro-3-deoxy-L-rhamnonate. L-Rhamnonate <=> 2-Dehydro-3-deoxy-L-rhamnonate + H2O (R03774, EC 4.2.1.90). Catalysed by L-rhamnonate dehydratase: rhmD (RPR59_02175).
* N-Succinyl-LL-2,6-diaminoheptanedioate <=> LL-2,6-Diaminoheptanedioate. N-Succinyl-LL-2,6-diaminoheptanedioate + H2O <=> Succinate + LL-2,6-Diaminoheptanedioate (R02734, EC 3.5.1.18). Catalysed by succinyl-diaminopimelate desuccinylase: dapE (RPR59_07500).
* LL-2,6-Diaminoheptanedioate <=> meso-2,6-Diaminoheptanedioate (R02735, EC 5.1.1.7). Catalysed by diaminopimelate epimerase: dapF (RPR59_14110).
* meso-2,6-Diaminoheptanedioate <=> L-Lysine. meso-2,6-Diaminoheptanedioate <=> L-Lysine + CO2 (R00451, EC 4.1.1.20). Catalysed by diaminopimelate decarboxylase: lysA (RPR59_00115), RPR59_10065.
* D-Allose 6-phosphate <=> D-Allulose 6-phosphate (R09030, EC 5.3.1.6). Catalysed by ribose 5-phosphate isomerase B: rpiB.
* 2,3,4,5-Tetrahydrodipicolinate <=> (2S,4S)-4-Hydroxy-2,3,4,5-tetrahydrodipicolinate. 2,3,4,5-Tetrahydrodipicolinate + NAD+ + H2O <=> (2S,4S)-4-Hydroxy-2,3,4,5-tetrahydrodipicolinate + NADH + H+ (R04198, EC 1.17.1.8). Catalysed by 4-hydroxy-tetrahydrodipicolinate reductase: dapB (RPR59_14350).
* 2,3,4,5-Tetrahydrodipicolinate <=> (2S,4S)-4-Hydroxy-2,3,4,5-tetrahydrodipicolinate. 2,3,4,5-Tetrahydrodipicolinate + NADP+ + H2O <=> (2S,4S)-4-Hydroxy-2,3,4,5-tetrahydrodipicolinate + NADPH + H+ (R04199, EC 1.17.1.8). Catalysed by 4-hydroxy-tetrahydrodipicolinate reductase: dapB.
* Protoanemonin <=> cis-Acetylacrylate. Protoanemonin + H2O <=> cis-Acetylacrylate (R05510, EC 3.1.1.45). Catalysed by carboxymethylenebutenolidase: RPR59_05995.
* 2,3,4,5-Tetrahydrodipicolinate <=> N-Succinyl-2-L-amino-6-oxoheptanedioate. Succinyl-CoA + 2,3,4,5-Tetrahydrodipicolinate + H2O <=> CoA + N-Succinyl-2-L-amino-6-oxoheptanedioate (R04365, EC 2.3.1.117). Catalysed by 2,3,4,5-tetrahydropyridine-2,6-dicarboxylate N-succinyltransferase: dapD (RPR59_02475).
* cis-4-Carboxymethylenebut-2-en-4-olide <=> 2-Maleylacetate. cis-4-Carboxymethylenebut-2-en-4-olide + H2O <=> 2-Maleylacetate (R03893, EC 3.1.1.45). Catalysed by carboxymethylenebutenolidase: RPR59_05995.
* Phenylpropanoate <=> cis-3-(Carboxy-ethyl)-3,5-cyclo-hexadiene-1,2-diol. Phenylpropanoate + Oxygen + NADH + H+ <=> cis-3-(Carboxy-ethyl)-3,5-cyclo-hexadiene-1,2-diol + NAD+ (R06782, EC 1.14.12.19). Catalysed by 3-phenylpropionate/trans-cinnamate dioxygenase ferredoxin reductase component: RPR59_10210.
* cis-2-Chloro-4-carboxymethylenebut-2-en-1,4-olide <=> 2-Chloromaleylacetate. cis-2-Chloro-4-carboxymethylenebut-2-en-1,4-olide + H2O <=> 2-Chloromaleylacetate (R05511, EC 3.1.1.45). Catalysed by carboxymethylenebutenolidase: RPR59_05995.
* trans-4-Carboxymethylenebut-2-en-4-olide <=> 2-Maleylacetate. trans-4-Carboxymethylenebut-2-en-4-olide + H2O <=> 2-Maleylacetate (R06838, EC 3.1.1.45). Catalysed by carboxymethylenebutenolidase: RPR59_05995.
* 2,5-Dichloro-carboxymethylenebut-2-en-4-olide <=> 2,5-Dichloro-4-oxohex-2-enedioate. 2,5-Dichloro-carboxymethylenebut-2-en-4-olide + H2O <=> 2,5-Dichloro-4-oxohex-2-enedioate (R06835, EC 3.1.1.45). Catalysed by carboxymethylenebutenolidase: RPR59_05995.
* 5-Fluoromuconolactone <=> 2-Maleylacetate. 5-Fluoromuconolactone + H2O <=> 2-Maleylacetate + Hydrofluoric acid (R08120, EC 3.1.1.45). Catalysed by carboxymethylenebutenolidase: RPR59_05995.
* 4-Fluoromuconolactone <=> 2-Maleylacetate. 4-Fluoromuconolactone + H2O <=> 2-Maleylacetate + Hydrofluoric acid (R08121, EC 3.1.1.45). Catalysed by carboxymethylenebutenolidase: RPR59_05995.
* 2,3,5-Trichlorodienelactone <=> 2,3,5-Trichloromaleylacetate. 2,3,5-Trichlorodienelactone + H2O <=> 2,3,5-Trichloromaleylacetate (R09136, EC 3.1.1.45). Catalysed by carboxymethylenebutenolidase: RPR59_05995.
* 3-Chloro-2-methyldienelactone <=> 3-Chloro-2-methylmaleylacetate. 3-Chloro-2-methyldienelactone + H2O <=> 3-Chloro-2-methylmaleylacetate (R09220, EC 3.1.1.45). Catalysed by carboxymethylenebutenolidase: RPR59_05995.
* 2-Chloro-5-methyl-cis-dienelactone <=> 2-Chloro-5-methylmaleylacetate. 2-Chloro-5-methyl-cis-dienelactone + H2O <=> 2-Chloro-5-methylmaleylacetate (R09222, EC 3.1.1.45). Catalysed by carboxymethylenebutenolidase: RPR59_05995.
* L-Rhamnose <=> L-Rhamnono-1,4-lactone. L-Rhamnose + NADP+ <=> L-Rhamnono-1,4-lactone + NADPH + H+ (R10788, EC 1.1.1.377, 1.1.1.378). Catalysed by L-rhamnose 1-dehydrogenase: RPR59_02250.
* L-Rhamnose <=> L-Rhamnono-1,4-lactone. L-Rhamnose + NAD+ <=> L-Rhamnono-1,4-lactone + NADH + H+ (R10995, EC 1.1.1.378). Catalysed by L-rhamnose 1-dehydrogenase: RPR59_02250.

This pathway is Microbial metabolism in diverse environments - Stakelama saccharophila.
KEGG pathway ssaa01120
Class: Pathway map

## Modules complete in this genome
* Pentose phosphate pathway, non-oxidative phase, fructose-6P => ribose-5P (M00007)
* Entner-Doudoroff pathway, glucose-6P => glyceraldehyde-3P + pyruvate (M00008)
* CAM (Crassulacean acid metabolism), dark (M00168)
* CAM (Crassulacean acid metabolism), light (M00169)
